One subsystem of AGORA2 Helicobacter pylori UM066, a genome-scale metabolic model of Helicobacter pylori UM066, version 2.01: 4 reactions and 2 genes.
Reactions are grouped by the subsystem they have in other AGORA2 strains.

reaction | equation | compartment | EC | gene rule | PMID
Coniferyl aldehyde:NADP oxidoreductase | Coniferaldehyde + Water + Nicotinamide adenine dinucleotide phosphate <-> Ferulate + 2 proton + Nicotinamide adenine dinucleotide phosphate - reduced | cytoplasm | - | WP_015643148.1 or N201_RS09500 | -
Coniferyl aldehyde:NAD oxidoreductase | Coniferaldehyde + Water + Nicotinamide adenine dinucleotide <-> Ferulate + 2 proton + Nicotinamide adenine dinucleotide - reduced | cytoplasm | - | N201_RS09500 or WP_015643148.1 | -
sinapoyl aldehyde:NADP oxidoreductase | Water + Nicotinamide adenine dinucleotide phosphate + Sinapaldehyde <-> 2 proton + Nicotinamide adenine dinucleotide phosphate - reduced + Sinapate | cytoplasm | - | N201_RS09500 or WP_015643148.1 | -
sinapoyl aldehyde:NAD oxidoreductase | Water + Nicotinamide adenine dinucleotide + Sinapaldehyde <-> 2 proton + Nicotinamide adenine dinucleotide - reduced + Sinapate | cytoplasm | - | WP_015643148.1 or N201_RS09500 | -

Genes: WP_015643148.1, N201_RS09500

Subsystem: Phenylpropanoid biosynthesis